Nucleotide excision repair - Bifidobacterium animalis subsp. lactis BLC1
KEGG pathway bbc03420
Organism: Bifidobacterium animalis subsp. lactis BLC1 (Prokaryotes > Bacteria > Actinomycetota > Bifidobacterium)
Projected from a reference pathway through KEGG orthologs, so not all of it need apply to this organism.
Class: Genetic Information Processing > Replication and repair

## Genes
- BLC1_0978: transcription-repair coupling factor [K03723; EC 5.6.2.4]
- BLC1_0018: excinuclease ABC, subunit A [K03701]
- BLC1_0815: excinuclease ABC subunit A [K03701]
- BLC1_0943: excinuclease ABC, subunit B [K03702]
- BLC1_0814: excinuclease ABC subunit C [K03703]
- BLC1_1290: UvrD/REP helicase family protein [K03657; EC 5.6.2.4]
- BLC1_0904: ATP-dependent DNA helicase PcrA [K03657; EC 5.6.2.4]
- BLC1_1218: DNA helicase II [K03657; EC 5.6.2.4]
- BLC1_0668: DNA ligase, NAD-dependent [K01972; EC 6.5.1.2]
